AGORA2 Staphylococcus aureus 3957: Reactions with no subsystem
Organism: Staphylococcus aureus 3957
15 reactions and 20 genes.

1. ATP synthase (four protons for one ATP), EC 3.6.3.14
   ADP [cytosol] + 4 proton [extracellular space] + hydrogenphosphate [cytosol] -> ATP [cytosol] + Water [cytosol] + 3 proton [cytosol]
   Genes: unknown genes and G348_RS0101845 and unknown gene and G348_RS0101855 and unknown gene and G348_RS0101865 and G348_RS0101850 and G348_RS0101860

2. cytochrome oxidase bd (ubiquinol-8: 2 protons), EC 1.10.3.14
   2 proton [cytosol] + 0.5 O2 [cytosol] + Ubiquinol-8 [cytosol] -> Water [cytosol] + 2 proton [extracellular space] + Ubiquinone-8 [cytosol]
   Genes: 1278071.4.1654_17.peg or 1278071.4.1655.peg

3. hydrogenase (ubiquinone-8: 2 protons), EC 1.12.99.6
   Hydrogen [cytosol] + 2 proton [cytosol] + Ubiquinone-8 [cytosol] -> 2 proton [extracellular space] + Ubiquinol-8 [cytosol]
   Genes: unknown genes and G348_RS0109075 and unknown genes

4. NADH dehydrogenase (ubiquinone-8 ), EC 1.6.5.3
   proton + Nicotinamide adenine dinucleotide - reduced + Ubiquinone-8 -> Nicotinamide adenine dinucleotide + Ubiquinol-8  (cytosol)
   Genes: (G348_RS0108330 or G348_RS0108315) or G348_RS0113830

5. Nitrate reductase (Ubiquinol-8), EC 1.7.99.4
   2 proton [cytosol] + Nitrate [cytosol] + Ubiquinol-8 [cytosol] -> Water [cytosol] + 2 proton [extracellular space] + Nitrite [cytosol] + Ubiquinone-8 [cytosol]
   Genes: 1278071.4.885_3.peg or 1278071.4.886_4.peg or 1278071.4.887_2.peg or 1278071.4.888_1.peg

6. nitrite Reductase (NADH), EC 1.7.1.15
   5 proton + 3 Nicotinamide adenine dinucleotide - reduced + Nitrite -> 2 Water + 3 Nicotinamide adenine dinucleotide + Ammonium  (cytosol)
   Genes: 1278071.4.891_49.peg

7. Nitrite reductase (NADP), EC 1.7.1.4
   5 proton + 3 Nicotinamide adenine dinucleotide phosphate - reduced + Nitrite -> 2 Water + 3 Nicotinamide adenine dinucleotide phosphate + Ammonium  (cytosol)
   Genes: 1278071.4.891_49.peg

8. Cytochrome oxidase, proton pump (Menaquinol), EC 1.10.3.12
   4 proton [cytosol] + Menaquinol 8 [cytosol] + 0.5 O2 [cytosol] -> Water [cytosol] + 4 proton [extracellular space] + Menaquinone 8 [cytosol]
   Genes: 1278071.4.1627_10.peg or 1278071.4.1628_9.peg or 1278071.4.1629_11.peg or 1278071.4.1630_12.peg

9. NADH dehydrogenase (menaquinone-8 & 0 protons), EC 1.6.5.3
   proton + Menaquinone 8 + Nicotinamide adenine dinucleotide - reduced -> Menaquinol 8 + Nicotinamide adenine dinucleotide  (cytosol)
   Genes: (G348_RS0108315 or G348_RS0108330) or G348_RS0113830

10. cytochrome oxidase bd (menaquinol-8: 2 protons), EC 1.10.3.12
   2 proton [cytosol] + Menaquinol 8 [cytosol] + 0.5 O2 [cytosol] -> Water [cytosol] + 2 proton [extracellular space] + Menaquinone 8 [cytosol]
   Genes: 1278071.4.1654_17.peg or 1278071.4.1655.peg

11. bio1
   0.0030965 10-Formyltetrahydrofolate + 0.0030965 2-Demethylmenaquinone 8 + 0.0030965 5-Methyltetrahydrofolate + 0.0030965 acyl carrier protein + 0.025011 Peptidoglycan polymer (n subunits) + 0.0030965 Adenosylcobalamin + 0.42793 L-alanine + 0.0030965 S-Adenosyl-L-methionine + 0.2467 L-arginine + 0.20083 L-asparagine + 0.20083 L-aspartate + 40.1102 ATP + 0.0030965 calcium(2+) + 0.0030965 Chloride + 0.010648 cardiolipin (tetraoctadecanoyl, n-C18:0) + 0.010648 cardiolipin (14-methyl-hexadecanoyl, anteiso-C17) + 0.010648 cardiolipin (15-methyl-hexadecanoyl, iso-C17) + 0.0030965 Coenzyme A + 0.0030965 Co2+ + 0.084104 CTP + 0.0030965 Cu2+ + 0.076147 L-cysteine + 0.021568 dATP + 0.010479 dCTP + 0.010479 dGTP + DNA replication + 0.021568 dTTP + 0.0030965 Flavin adenine dinucleotide oxidized + 0.0030965 Fe2+ + 0.0030965 Fe3+ + 0.21909 L-glutamine + 0.21909 L-glutamate + 0.50987 Glycine + 0.001806 glycerol teichoic acid (n=45), linked, unsubstituted + 0.001806 glycerol teichoic acid (n=45), linked, D-ala substituted + 0.001806 glycerol teichoic acid (n=45), linked, glucose substituted + 0.0030965 Reduced glutathione + 0.13541 GTP + 35.5403 Water + 0.079264 L-histidine + 0.2418 L-isoleucine + 0.0030965 potassium + 0.37539 L-leucine + 0.28544 L-lysine + 0.1278 L-methionine + 0.0030965 magnesium + 0.0030965 Mn2+ + 0.0030965 Menaquinone 8 + 0.0030965 Nicotinamide adenine dinucleotide + 0.0030965 Nicotinamide adenine dinucleotide phosphate + 0.010648 phosphatidylethanolamine (dioctadecanoyl, n-C18:0) + 0.010648 Phosphatidylethanolamine (14-methyl-hexadecanoyl, anteiso-C17) + 0.010648 Phosphatidylethanolamine (15-methyl-hexadecanoyl, iso-C17) + 0.010648 Phosphatidylglycerol (dioctadecanoyl, n-C18:0) + 0.010648 Phosphatidylglycerol (14-methyl-hexadecanoyl, anteiso-C17) + 0.010648 Phosphatidylglycerol (15-methyl-hexadecanoyl, iso-C17) + 0.15452 L-phenylalanine + 0.0030965 Protoheme + 0.18435 L-proline + Protein biosynthesis + 0.0030965 Putrescine + 0.0030965 Pyridoxal 5-phosphate + 0.0030965 Ubiquinone-8 + 0.0030965 Riboflavin + RNA transcription + 0.17946 L-serine + 0.0030965 Siroheme + 0.0030965 sulfate + 0.0030965 Spermidine + 0.001885 minor teichoic acid (acetylgalactosamine glucose phosphate, n=30) + 0.001806 teichuronic acid (GlcA + GalNac, 45 repeating unit) + 0.0030965 5,6,7,8-Tetrahydrofolate + 0.0030965 Thiamine diphosphate + 0.21107 L-threonine + 0.047202 L-tryptophan + 0.12068 L-tyrosine + 0.025011 Undecaprenyl diphosphate + 0.001806 UDP-D-glucuronate + 0.090832 UTP + 0.35223 L-valine + 0.0030965 Zinc -> 0.025011 Peptidoglycan polymer (n-1 subunits) + 40 ADP + 0.0030965 apoprotein + Produced biomass + 0.0030965 Cobinamide + 0.0030965 5,6-Dimethylbenzimidazole + 40 proton + 39.9969 hydrogenphosphate + 0.48461 Diphosphate  (cytosol)

12. Nitrate reductase (Menaquinol-8), EC 1.7.99.4
   2 proton [cytosol] + Menaquinol 8 [cytosol] + Nitrate [cytosol] -> Water [cytosol] + 2 proton [extracellular space] + Menaquinone 8 [cytosol] + Nitrite [cytosol]
   Genes: 1278071.4.885_3.peg or 1278071.4.886_4.peg or 1278071.4.887_2.peg or 1278071.4.888_1.peg

13. Trimethylamine N-oxide reductase (menaquinol 8), EC 1.6.6.9
   proton + Menaquinol 8 + Trimethylamine N-oxide -> Water + Menaquinone 8 + trimethylamine  (cytosol)

14. NADH dehydrogenase (demethylmenaquinone-8 & 0 protons), EC 1.6.5.3
   2-Demethylmenaquinone 8 + proton + Nicotinamide adenine dinucleotide - reduced -> 2-Demethylmenaquinol 8 + Nicotinamide adenine dinucleotide  (cytosol)
   Genes: (G348_RS0108330 or G348_RS0108315) or G348_RS0113830

15. Trimethylamine N-oxide reductase (demethylmenaquinol 8), EC 1.6.6.9
   2-Demethylmenaquinol 8 + proton + Trimethylamine N-oxide -> 2-Demethylmenaquinone 8 + Water + trimethylamine  (cytosol)

Genes: G348_RS0101845, G348_RS0101855, G348_RS0101865, G348_RS0101850, G348_RS0101860, 1278071.4.1627_10.peg, 1278071.4.1628_9.peg, 1278071.4.1629_11.peg, 1278071.4.1630_12.peg, 1278071.4.1654_17.peg, 1278071.4.1655.peg, G348_RS0109075, G348_RS0108315, G348_RS0108330, G348_RS0113830, 1278071.4.885_3.peg, 1278071.4.886_4.peg, 1278071.4.887_2.peg, 1278071.4.888_1.peg, 1278071.4.891_49.peg